AGORA2 Lactobacillus casei A2 362: Miscellaneous
Organism: Lactobacillus casei A2 362
11 reactions and 20 genes.
Reactions are grouped by the subsystem they have in other AGORA2 strains.

1. Amide hydrolase (AMDH)
   Amide + H2O <=> R total + Ammonium  (cytoplasm)
   Genes: WP_003581510.1 or LCA2362_RS0103885 or WP_003579761.1 or WP_003581413.1 or WP_003578774.1 or LCA2362_RS0107535 or WP_003577733.1

2. D-Glyceraldehyde 3-phosphate phosphatase (GLYALDPP)
   L-arginine + Glyceraldehyde 3-phosphate <=> H+ + L-N2-(2-Carboxyethyl)arginine + phosphate  (cytoplasm)
   Genes: LCA2362_RS0107940 or WP_003567689.1

3. Carboxylic Acid Dissociation (H2CO3D), EC 4.2.1.1
   CO2 + H2O <=> H+ + Bicarbonate  (cytoplasm)
   Genes: WP_003577942.1 or LCA2362_RS0100245

4. Peptidylproline Cis-Trans-Isomerase (HMR_9492), EC 5.2.1.8
   Peptidylproline-(Omega=0) <=> Peptidylproline-(Omega=180)  (cytoplasm)
   Genes: WP_003565921.1 or WP_003580677.1

5. alcohol:NAD+ oxidoreductase (OHNADOR)
   2-Hydroxymethylnaphthalene + NAD+ <=> 2-Naphthaldehyde + H+ + NADH  (cytoplasm)
   Genes: LCA2362_RS0100835 or WP_003577982.1 or LCA2362_RS0111565

6. alcohol:NAD+ oxidoreductase (OHOR)
   1-Hydroxymethylnaphthalene + NAD+ <=> 1-Naphthaldehyde + H+ + NADH  (cytoplasm)
   Genes: LCA2362_RS0111565 or LCA2362_RS0100835 or WP_003577982.1

7. primary_alcohol:NAD+ oxidoreductase (POHNADOR)
   Primary alcohol + NAD+ <=> Aldehyde + H+ + NADH  (cytoplasm)
   Genes: LCA2362_RS0111565 or LCA2362_RS0100835 or WP_003577982.1

8. [Acetyl-CoA carboxylase] phosphate phosphohydrolase (PPH)
   [Acetyl-CoA carboxylase] phosphate + H2O <=> [Acetyl-CoA carboxylase] + H+ + phosphate  (cytoplasm)
   Genes: WP_003580555.1 or WP_003580131.1 or WP_003580229.1

9. Secondary_alcohol:NAD+ oxidoreductase (SOHOR)
   Secondary alcohol + NAD+ <=> H+ + Ketone + NADH  (cytoplasm)
   Genes: LCA2362_RS0111565 or LCA2362_RS0100835 or WP_003577982.1

10. CTP:D-Tagatose 6-Phosphate 1-Phosphotransferase (r0610)
   D-tagatofuranose 6-phosphate(2-) + CTP <=> D-tagatofuranose 1,6-bisphosphate(4-) + CDP + H+  (cytoplasm)
   Genes: LCA2362_RS0102935

11. ITP:D-Tagatose 6-Phosphate 1-Phosphotransferase (r0611)
   D-tagatofuranose 6-phosphate(2-) + ITP(3-) <=> D-tagatofuranose 1,6-bisphosphate(4-) + H+ + IDP(3-)  (cytoplasm)
   Genes: LCA2362_RS0102935